R_gnavus (DriesClose/Validation-PaRMMoSaHN): galactitol degradation
Organism: an organism or community that the file does not name
4 reactions and 7 genes.

reaction | equation | compartment | EC | gene rule | PMID
galactitol-1-phosphate:NAD+ oxidoreductase | NAD + Galactitol 1-phosphate <=> NADH + L-Tagatose 6-phosphate | cytosol | 1.1.1.251 | BPNJPA_12310 | -
Galactitol-1-phosphate:NAD oxidoreductase | NAD + Galactitol 1-phosphate <=> H+ + NADH + D-Tagatose 6-phosphate | cytosol | 1.1.1.251 | BPNJPA_12310 | -
ATP:D-tagatose-6-phosphate 1-phosphotransferase | ATP + D-Tagatose 6-phosphate => H+ + ADP + D-Tagatose 1,6-biphosphate | cytosol | 2.7.1.11 | BPNJPA_02180 or BPNJPA_02910 or BPNJPA_05900 or BPNJPA_12305 | -
D-tagatose 1,6-bisphosphate D-glyceraldehyde-3-phosphate-lyase (glycerone-phosphate-forming) | D-Tagatose 1,6-biphosphate <=> Glycerone-phosphate + Glyceraldehyde3-phosphate | cytosol | 4.1.2.40 | BPNJPA_01230 or BPNJPA_12325 | -